One subsystem of Orth2011_E.coli_MetabolicNetwork (findCP/findCPcli), a genome-scale metabolic model of Escherichia coli str. K-12 substr. MG1655: 246 reactions and 18 genes (part 1 of 2).

- Dodecanoyl-ACP (n-C12:0ACP) + H+ + Phosphate → acyl carrier protein + Dodecanoly-phosphate (n-C12:0) in the cytoplasm. acyl-(acyl carrier protein):phosphate acyltransferase (C12:0), no gene assigned.
- Dodecanoly-phosphate (n-C12:0) + Glycerol 3-phosphate → 1-dodecanoyl-sn-glycerol 3-phosphate + H+ + Phosphate in the cytoplasm. acyl-phosphate:glycerol-3-phosphate acyltransferase (C12:0), encoded by plsY.
- 1-dodecanoyl-sn-glycerol 3-phosphate + Dodecanoyl-ACP (n-C12:0ACP) → acyl carrier protein + 1,2-didodecanoyl-sn-glycerol 3-phosphate in the cytoplasm. 1-tetradecanoyl-sn-glycerol 3-phosphate O-acyltransferase (n-C12:0) (EC 2.3.1.51), encoded by plsC.
- CTP + H+ + 1,2-didodecanoyl-sn-glycerol 3-phosphate → CDP-1,2-didodecanoylglycerol + Diphosphate in the cytoplasm. CDP-diacylglycerol synthetase (n-C12:0) (EC 2.7.7.41), encoded by cdsA.
- CDP-1,2-didodecanoylglycerol + H2O → CMP + 2 H+ + 1,2-didodecanoyl-sn-glycerol 3-phosphate in the cytoplasm. CDP-Diacylglycerol pyrophostatase (n-C12:0) (EC 3.6.1.26), encoded by cdh.
- H2O + 1,2-didodecanoyl-sn-glycerol 3-phosphate → 1,2-Diacyl-sn-glycerol (didodecanoyl, n-C12:0) + Phosphate in the cytoplasm. Phosphatidate phosphatase (n-C12:0), encoded by pgpB.
- 1,2-Diacyl-sn-glycerol (didodecanoyl, n-C12:0) + ATP → ADP + H+ + 1,2-didodecanoyl-sn-glycerol 3-phosphate in the cytoplasm. diacylglycerol kinase (n-C12:0), encoded by dgkA.
- CDP-1,2-didodecanoylglycerol + Glycerol 3-phosphate → CMP + H+ + Phosphatidylglycerophosphate (didodecanoyl, n-C12:0) in the cytoplasm. Phosphatidylglycerol synthase (n-C12:0) (EC 2.7.8.5), encoded by pgsA.
- H2O + Phosphatidylglycerophosphate (didodecanoyl, n-C12:0) → Phosphatidylglycerol (didodecanoyl, n-C12:0) + Phosphate in the cytoplasm. phosphatidylglycerol phosphate phosphatase (n-C14:0) (EC 3.1.3.27), no gene assigned.
- 2-Acyl-sn-glycero-3-phosphoethanolamine (n-C12:0) + Phosphatidylglycerol (didodecanoyl, n-C12:0) → sn-Glycero-3-phosphoethanolamine in the cytoplasm. Lysophospholipase L2 (acyltransferase, 2-acyl-glycerophosphoethanolamine, n-C12:0), encoded by pldB.
- sn-Glycero-3-phosphoethanolamine + H2O → Ethanolamine + Glycerol 3-phosphate + H+ in the cytoplasm. Glycerophosphodiester phosphodiesterase (Glycerophosphoethanolamine) (EC 3.1.4.2, 3.1.4.46), encoded by ugpQ.
- Glycerol 3-phosphate + Tetradecanoyl-phosphate (n-C14:0) → 1-tetradecanoyl-sn-glycerol 3-phosphate + H+ + Phosphate in the cytoplasm. acyl-phosphate:glycerol-3-phosphate acyltransferase (C14:0), encoded by plsY.
- 1-tetradecanoyl-sn-glycerol 3-phosphate + Myristoyl-ACP (n-C14:0ACP) → acyl carrier protein + 1,2-ditetradecanoyl-sn-glycerol 3-phosphate in the cytoplasm. 1-tetradecanoyl-sn-glycerol 3-phosphate O-acyltransferase (n-C14:0) (EC 2.3.1.51), encoded by plsC.
- CTP + H+ + 1,2-ditetradecanoyl-sn-glycerol 3-phosphate → CDP-1,2-ditetradecanoylglycerol + Diphosphate in the cytoplasm. CDP-diacylglycerol synthetase (n-C14:0) (EC 2.7.7.41), encoded by cdsA.
- CDP-1,2-ditetradecanoylglycerol + H2O → CMP + 2 H+ + 1,2-ditetradecanoyl-sn-glycerol 3-phosphate in the cytoplasm. CDP-Diacylglycerol pyrophostatase (n-C14:0) (EC 3.6.1.26), encoded by cdh.
- H2O + 1,2-ditetradecanoyl-sn-glycerol 3-phosphate → 1,2-Diacyl-sn-glycerol (ditetradecanoyl, n-C14:0) + Phosphate in the cytoplasm. Phosphatidate phosphatase (n-C14:0), encoded by pgpB.
- 1,2-Diacyl-sn-glycerol (ditetradecanoyl, n-C14:0) + ATP → ADP + H+ + 1,2-ditetradecanoyl-sn-glycerol 3-phosphate in the cytoplasm. diacylglycerol kinase (n-C14:0), encoded by dgkA.
- CDP-1,2-ditetradecanoylglycerol + Glycerol 3-phosphate → CMP + H+ + Phosphatidylglycerophosphate (ditetradecanoyl, n-C14:0) in the cytoplasm. Phosphatidylglycerol synthase (n-C14:0), encoded by pgsA.
- H2O + Phosphatidylglycerophosphate (ditetradecanoyl, n-C14:0) → Phosphatidylglycerol (ditetradecanoyl, n-C14:0) + Phosphate in the cytoplasm. phosphatidylglycerol phosphate phosphatase (n-C14:0), no gene assigned.
- 2-Acyl-sn-glycero-3-phosphoethanolamine (n-C14:0) + Phosphatidylglycerol (ditetradecanoyl, n-C14:0) → sn-Glycero-3-phosphoethanolamine in the cytoplasm. Lysophospholipase L2 (acyltransferase, 2-acyl-glycerophosphoethanolamine, n-C14:0), encoded by pldB.
- 2-Acyl-sn-glycero-3-phosphoglycerol (n-C14:0) + Phosphatidylglycerol (ditetradecanoyl, n-C14:0) → Glycerophosphoglycerol in the cytoplasm. Lysophospholipase L2 (acyltransferase, 2-acyl-glycerophosphoglycerol, n-C14:0), encoded by pldB.
- Glycerophosphoglycerol + H2O → Glycerol + Glycerol 3-phosphate + H+ in the cytoplasm. Glycerophosphodiester phosphodiesterase (Glycerophosphoglycerol) (EC 3.1.4.46), encoded by ugpQ.
- Glycerol 3-phosphate + Tetradecanoyl-phosphate (n-C14:1) → 1-tetradec-7-enoyl-sn-glycerol 3-phosphate + H+ + Phosphate in the cytoplasm. acyl-phosphate:glycerol-3-phosphate acyltransferase (C14:1), encoded by plsY.
- 1-tetradec-7-enoyl-sn-glycerol 3-phosphate + cis-tetradec-7-enoyl-[acyl-carrier protein] (n-C14:1) → acyl carrier protein + 1,2-ditetradec-7-enoyl-sn-glycerol 3-phosphate in the cytoplasm. 1-tetradec-7-enoyl-sn-glycerol 3-phosphate O-acyltransferase (n-C14:1) (EC 2.3.1.51), encoded by plsC.
- CTP + H+ + 1,2-ditetradec-7-enoyl-sn-glycerol 3-phosphate → CDP-1,2-ditetradec-7-enoylglycerol + Diphosphate in the cytoplasm. CDP-diacylglycerol synthetase (n-C14:1) (EC 2.7.7.41), encoded by cdsA.
- CDP-1,2-ditetradec-7-enoylglycerol + H2O → CMP + 2 H+ + 1,2-ditetradec-7-enoyl-sn-glycerol 3-phosphate in the cytoplasm. CDP-Diacylglycerol pyrophostatase (n-C14:1) (EC 3.6.1.26), encoded by cdh.
- H2O + 1,2-ditetradec-7-enoyl-sn-glycerol 3-phosphate → 1,2-Diacyl-sn-glycerol (ditetradec-7-enoyl, n-C14:1) + Phosphate in the cytoplasm. Phosphatidate phosphatase (n-C14:1), encoded by pgpB.
- 1,2-Diacyl-sn-glycerol (ditetradec-7-enoyl, n-C14:1) + ATP → ADP + H+ + 1,2-ditetradec-7-enoyl-sn-glycerol 3-phosphate in the cytoplasm. diacylglycerol kinase (n-C14:1), encoded by dgkA.
- CDP-1,2-ditetradec-7-enoylglycerol + Glycerol 3-phosphate → CMP + H+ + Phosphatidylglycerophosphate (ditetradec-7-enoyl, n-C14:1) in the cytoplasm. Phosphatidylglycerol synthase (n-C14:1), encoded by pgsA.
- H2O + Phosphatidylglycerophosphate (ditetradec-7-enoyl, n-C14:1) → Phosphatidylglycerol (ditetradec-7-enoyl, n-C14:1) + Phosphate in the cytoplasm. phosphatidylglycerol phosphate phosphatase (n-C14:1), no gene assigned.
- 2-Acyl-sn-glycero-3-phosphoethanolamine (n-C14:1) + Phosphatidylglycerol (ditetradec-7-enoyl, n-C14:1) → sn-Glycero-3-phosphoethanolamine in the cytoplasm. Lysophospholipase L2 (acyltransferase, 2-acyl-glycerophosphoethanolamine, n-C14:1), encoded by pldB.
- 2-Acyl-sn-glycero-3-phosphoglycerol (n-C14:1) + Phosphatidylglycerol (ditetradec-7-enoyl, n-C14:1) → Glycerophosphoglycerol in the cytoplasm. Lysophospholipase L2 (acyltransferase, 2-acyl-glycerophosphoglycerol, n-C14:1), encoded by pldB.
- CDP-1,2-ditetradec-7-enoylglycerol + L-Serine → CMP + H+ + phosphatidylserine (ditetradec-7-enoyl, n-C14:1) in the cytoplasm. Phosphatidylserine syntase (n-C14:1), encoded by pssA.
- H+ + phosphatidylserine (ditetradec-7-enoyl, n-C14:1) → CO2 + phosphatidylethanolamine (ditetradec-7-enoyl, n-C14:1) in the cytoplasm. Phosphatidylserine decarboxylase (n-C14:1), encoded by psd.
- Glycerol 3-phosphate + Hexadecanoyl-phosphate (n-C16:0) → 1-hexadecanoyl-sn-glycerol 3-phosphate + H+ + Phosphate in the cytoplasm. acyl-phosphate:glycerol-3-phosphate acyltransferase (C16:0), encoded by plsY.
- 1-hexadecanoyl-sn-glycerol 3-phosphate + Palmitoyl-ACP (n-C16:0ACP) → acyl carrier protein + 1,2-dihexadecanoyl-sn-glycerol 3-phosphate in the cytoplasm. 1-hexadecanoyl-sn-glycerol 3-phosphate O-acyltransferase (n-C16:0) (EC 2.3.1.51), encoded by plsC.
- CTP + H+ + 1,2-dihexadecanoyl-sn-glycerol 3-phosphate → CDP-1,2-dihexadecanoylglycerol + Diphosphate in the cytoplasm. CDP-diacylglycerol synthetase (n-C16:0) (EC 2.7.7.41), encoded by cdsA.
- CDP-1,2-dihexadecanoylglycerol + H2O → CMP + 2 H+ + 1,2-dihexadecanoyl-sn-glycerol 3-phosphate in the cytoplasm. CDP-Diacylglycerol pyrophostatase (n-C16:0) (EC 3.6.1.26), encoded by cdh.
- H2O + 1,2-dihexadecanoyl-sn-glycerol 3-phosphate → 1,2-Diacyl-sn-glycerol (dihexadecanoyl, n-C16:0) + Phosphate in the cytoplasm. Phosphatidate phosphatase (n-C16:0) (EC 3.1.3.4), encoded by pgpB.
- 1,2-Diacyl-sn-glycerol (dihexadecanoyl, n-C16:0) + ATP → ADP + H+ + 1,2-dihexadecanoyl-sn-glycerol 3-phosphate in the cytoplasm. diacylglycerol kinase (n-C16:0) (EC 2.7.1.107), encoded by dgkA.
- CDP-1,2-dihexadecanoylglycerol + Glycerol 3-phosphate → CMP + H+ + Phosphatidylglycerophosphate (dihexadecanoyl, n-C16:0) in the cytoplasm. Phosphatidylglycerol synthase (n-C16:0) (EC 2.7.8.5), encoded by pgsA.
- H2O + Phosphatidylglycerophosphate (dihexadecanoyl, n-C16:0) → Phosphatidylglycerol (dihexadecanoyl, n-C16:0) + Phosphate in the cytoplasm. phosphatidylglycerol phosphate phosphatase (n-C16:0) (EC 3.1.3.27), no gene assigned.
- 2-Acyl-sn-glycero-3-phosphoethanolamine (n-C16:0) + Phosphatidylglycerol (dihexadecanoyl, n-C16:0) → sn-Glycero-3-phosphoethanolamine in the cytoplasm. Lysophospholipase L2 (acyltransferase, 2-acyl-glycerophosphoethanolamine, n-C16:0), encoded by pldB.
- 2-Acyl-sn-glycero-3-phosphoglycerol (n-C16:0) + Phosphatidylglycerol (dihexadecanoyl, n-C16:0) → Glycerophosphoglycerol in the cytoplasm. Lysophospholipase L2 (acyltransferase, 2-acyl-glycerophosphoglycerol, n-C16:0), encoded by pldB.
- CDP-1,2-dihexadecanoylglycerol + L-Serine → CMP + H+ + phosphatidylserine (dihexadecanoyl, n-C16:0) in the cytoplasm. Phosphatidylserine syntase (n-C16:0) (EC 2.7.8.8), encoded by pssA.
- H+ + phosphatidylserine (dihexadecanoyl, n-C16:0) → CO2 + phosphatidylethanolamine (dihexadecanoyl, n-C16:0) in the cytoplasm. Phosphatidylserine decarboxylase (n-C16:0) (EC 4.1.1.65), encoded by psd.
- Glycerol 3-phosphate + Hexadecanoyl-phosphate (n-C16:1) → 1-hexadec-9-enoyl-sn-glycerol 3-phosphate + H+ + Phosphate in the cytoplasm. acyl-phosphate:glycerol-3-phosphate acyltransferase (C16:1), encoded by plsY.
- 1-hexadec-9-enoyl-sn-glycerol 3-phosphate + cis-hexadec-9-enoyl-[acyl-carrier protein] (n-C16:1) → acyl carrier protein + 1,2-dihexadec-9-enoyl-sn-glycerol 3-phosphate in the cytoplasm. 1-hexadec-7-enoyl-sn-glycerol 3-phosphate O-acyltransferase (n-C16:1) (EC 2.3.1.51), encoded by plsC.
- CTP + H+ + 1,2-dihexadec-9-enoyl-sn-glycerol 3-phosphate → CDP-1,2-dihexadec-9-enoylglycerol + Diphosphate in the cytoplasm. CDP-diacylglycerol synthetase (n-C16:1) (EC 2.7.7.41), encoded by cdsA.
- CDP-1,2-dihexadec-9-enoylglycerol + H2O → CMP + 2 H+ + 1,2-dihexadec-9-enoyl-sn-glycerol 3-phosphate in the cytoplasm. CDP-Diacylglycerol pyrophostatase (n-C16:1) (EC 3.6.1.26), encoded by cdh.
- H2O + 1,2-dihexadec-9-enoyl-sn-glycerol 3-phosphate → 1,2-Diacyl-sn-glycerol (dihexadec-9-enoyl, n-C16:1) + Phosphate in the cytoplasm. Phosphatidate phosphatase (n-C16:1), encoded by pgpB.
- 1,2-Diacyl-sn-glycerol (dihexadec-9-enoyl, n-C16:1) + ATP → ADP + H+ + 1,2-dihexadec-9-enoyl-sn-glycerol 3-phosphate in the cytoplasm. diacylglycerol kinase (n-C16:1), encoded by dgkA.
- CDP-1,2-dihexadec-9-enoylglycerol + Glycerol 3-phosphate → CMP + H+ + Phosphatidylglycerophosphate (dihexadec-9-enoyl, n-C16:1) in the cytoplasm. Phosphatidylglycerol synthase (n-C16:1) (EC 2.7.8.5), encoded by pgsA.
- H2O + Phosphatidylglycerophosphate (dihexadec-9-enoyl, n-C16:1) → Phosphatidylglycerol (dihexadec-9-enoyl, n-C16:1) + Phosphate in the cytoplasm. phosphatidylglycerol phosphate phosphatase (n-C16:1) (EC 3.1.3.27), no gene assigned.
- 2 S-Adenosyl-L-methionine + Phosphatidylglycerol (dihexadec-9-enoyl, n-C16:1) → 2 S-Adenosyl-L-homocysteine + 2 H+ in the cytoplasm. cyclopropane fatty acid synthase (Phosphatidylglycerol, n-C16:0) (EC 2.1.1.79), encoded by cfa.
- 2-Acyl-sn-glycero-3-phosphoethanolamine (n-C16:1) + Phosphatidylglycerol (dihexadec-9-enoyl, n-C16:1) → sn-Glycero-3-phosphoethanolamine in the cytoplasm. Lysophospholipase L2 (acyltransferase, 2-acyl-glycerophosphoethanolamine, n-C16:1), encoded by pldB.
- 2-Acyl-sn-glycero-3-phosphoglycerol (n-C16:1) + Phosphatidylglycerol (dihexadec-9-enoyl, n-C16:1) → Glycerophosphoglycerol in the cytoplasm. Lysophospholipase L2 (acyltransferase, 2-acyl-glycerophosphoglycerol, n-C16:1), encoded by pldB.
- CDP-1,2-dihexadec-9-enoylglycerol + L-Serine → CMP + H+ + phosphatidylserine (dihexadec-9-enoyl, n-C16:1) in the cytoplasm. Phosphatidylserine syntase (n-C16:1) (EC 2.7.8.8), encoded by pssA.
- H+ + phosphatidylserine (dihexadec-9-enoyl, n-C16:1) → CO2 + phosphatidylethanolamine (dihexadec-9enoyl, n-C16:1) in the cytoplasm. Phosphatidylserine decarboxylase (n-C16:1) (EC 4.1.1.65), encoded by psd.
- 2 S-Adenosyl-L-methionine + phosphatidylethanolamine (dihexadec-9enoyl, n-C16:1) → 2 S-Adenosyl-L-homocysteine + 2 H+ in the cytoplasm. cyclopropane fatty acid synthase (Phosphatidylethanolamine, n-C16:0) (EC 2.1.1.79), encoded by cfa.
- Glycerol 3-phosphate + Octadecanoyl-phosphate (n-C18:0) → 1-octadecanoyl-sn-glycerol 3-phosphate + H+ + Phosphate in the cytoplasm. acyl-phosphate:glycerol-3-phosphate acyltransferase (C18:0), encoded by plsY.
- 1-octadecanoyl-sn-glycerol 3-phosphate + Octadecanoyl-ACP (n-C18:0ACP) → acyl carrier protein + 1,2-dioctadecanoyl-sn-glycerol 3-phosphate in the cytoplasm. 1-octadecanoyl-sn-glycerol 3-phosphate O-acyltransferase (n-C18:0) (EC 2.3.1.51), encoded by plsC.
- CTP + H+ + 1,2-dioctadecanoyl-sn-glycerol 3-phosphate → CDP-1,2-dioctadecanoylglycerol + Diphosphate in the cytoplasm. CDP-diacylglycerol synthetase (n-C18:0) (EC 2.7.7.41), encoded by cdsA.
- CDP-1,2-dioctadecanoylglycerol + H2O → CMP + 2 H+ + 1,2-dioctadecanoyl-sn-glycerol 3-phosphate in the cytoplasm. CDP-Diacylglycerol pyrophostatase (n-C18:0) (EC 3.6.1.26), encoded by cdh.
- H2O + 1,2-dioctadecanoyl-sn-glycerol 3-phosphate → 1,2-Diacyl-sn-glycerol (dioctadecanoyl, n-C18:0) + Phosphate in the cytoplasm. Phosphatidate phosphatase (n-C18:0), encoded by pgpB.
- 1,2-Diacyl-sn-glycerol (dioctadecanoyl, n-C18:0) + ATP → ADP + H+ + 1,2-dioctadecanoyl-sn-glycerol 3-phosphate in the cytoplasm. diacylglycerol kinase (n-C18:0), encoded by dgkA.
- CDP-1,2-dioctadecanoylglycerol + Glycerol 3-phosphate → CMP + H+ + Phosphatidylglycerophosphate (dioctadecanoyl, n-C18:0) in the cytoplasm. Phosphatidylglycerol synthase (n-C18:0) (EC 2.7.8.5), encoded by pgsA.
- H2O + Phosphatidylglycerophosphate (dioctadecanoyl, n-C18:0) → Phosphatidylglycerol (dioctadecanoyl, n-C18:0) + Phosphate in the cytoplasm. phosphatidylglycerol phosphate phosphatase (n-C18:0) (EC 3.1.3.27), no gene assigned.
- 2-Acyl-sn-glycero-3-phosphoethanolamine (n-C18:0) + Phosphatidylglycerol (dioctadecanoyl, n-C18:0) → sn-Glycero-3-phosphoethanolamine in the cytoplasm. Lysophospholipase L2 (acyltransferase, 2-acyl-glycerophosphoethanolamine, n-C18:0), encoded by pldB.
- 2-Acyl-sn-glycero-3-phosphoglycerol (n-C18:0) + Phosphatidylglycerol (dioctadecanoyl, n-C18:0) → Glycerophosphoglycerol in the cytoplasm. Lysophospholipase L2 (acyltransferase, 2-acyl-glycerophosphoglycerol, n-C18:0), encoded by pldB.
- CDP-1,2-dioctadecanoylglycerol + L-Serine → CMP + H+ + phosphatidylserine (dioctadecanoyl, n-C18:0) in the cytoplasm. Phosphatidylserine syntase (n-C18:0) (EC 2.7.8.8), encoded by pssA.
- H+ + phosphatidylserine (dioctadecanoyl, n-C18:0) → CO2 + phosphatidylethanolamine (dioctadecanoyl, n-C18:0) in the cytoplasm. Phosphatidylserine decarboxylase (n-C18:0) (EC 4.1.1.65), encoded by psd.
- Glycerol 3-phosphate + Octadecanoyl-phosphate (n-C18:1) → 1-octadec-11-enoyl-sn-glycerol 3-phosphate + H+ + Phosphate in the cytoplasm. acyl-phosphate:glycerol-3-phosphate acyltransferase (C18:1), encoded by plsY.
- 1-octadec-11-enoyl-sn-glycerol 3-phosphate + cis-octadec-11-enoyl-[acyl-carrier protein] (n-C18:1) → acyl carrier protein + 1,2-dioctadec-11-enoyl-sn-glycerol 3-phosphate in the cytoplasm. 1-octadec-7-enoyl-sn-glycerol 3-phosphate O-acyltransferase (n-C18:1) (EC 2.3.1.51), encoded by plsC.
- CTP + H+ + 1,2-dioctadec-11-enoyl-sn-glycerol 3-phosphate → CDP-1,2-dioctadec-11-enoylglycerol + Diphosphate in the cytoplasm. CDP-diacylglycerol synthetase (n-C18:1) (EC 2.7.7.41), encoded by cdsA.
- CDP-1,2-dioctadec-11-enoylglycerol + H2O → CMP + 2 H+ + 1,2-dioctadec-11-enoyl-sn-glycerol 3-phosphate in the cytoplasm. CDP-Diacylglycerol pyrophostatase (n-C18:1) (EC 3.6.1.26), encoded by cdh.
- H2O + 1,2-dioctadec-11-enoyl-sn-glycerol 3-phosphate → 1,2-Diacyl-sn-glycerol (dioctadec-11-enoyl, n-C18:1) + Phosphate in the cytoplasm. Phosphatidate phosphatase (n-C18:1), encoded by pgpB.
- 1,2-Diacyl-sn-glycerol (dioctadec-11-enoyl, n-C18:1) + ATP → ADP + H+ + 1,2-dioctadec-11-enoyl-sn-glycerol 3-phosphate in the cytoplasm. diacylglycerol kinase (n-C18:1), encoded by dgkA.
- CDP-1,2-dioctadec-11-enoylglycerol + Glycerol 3-phosphate → CMP + H+ + Phosphatidylglycerophosphate (dioctadec-11-enoyl, n-C18:1) in the cytoplasm. Phosphatidylglycerol synthase (n-C18:1) (EC 2.7.8.5), encoded by pgsA.
- H2O + Phosphatidylglycerophosphate (dioctadec-11-enoyl, n-C18:1) → Phosphatidylglycerol (dioctadec-11-enoyl, n-C18:1) + Phosphate in the cytoplasm. phosphatidylglycerol phosphate phosphatase (n-C18:1) (EC 3.1.3.27), no gene assigned.
- 2 S-Adenosyl-L-methionine + Phosphatidylglycerol (dioctadec-11-enoyl, n-C18:1) → 2 S-Adenosyl-L-homocysteine + 2 H+ in the cytoplasm. cyclopropane fatty acid synthase (Phosphatidylglycerol, n-C18:0) (EC 2.1.1.79), encoded by cfa.
- 2-Acyl-sn-glycero-3-phosphoethanolamine (n-C18:1) + Phosphatidylglycerol (dioctadec-11-enoyl, n-C18:1) → sn-Glycero-3-phosphoethanolamine in the cytoplasm. Lysophospholipase L2 (acyltransferase, 2-acyl-glycerophosphoethanolamine, n-C18:1), encoded by pldB.
- 2-Acyl-sn-glycero-3-phosphoglycerol (n-C18:1) + Phosphatidylglycerol (dioctadec-11-enoyl, n-C18:1) → Glycerophosphoglycerol in the cytoplasm. Lysophospholipase L2 (acyltransferase, 2-acyl-glycerophosphoglycerol, n-C18:1), encoded by pldB.
- CDP-1,2-dioctadec-11-enoylglycerol + L-Serine → CMP + H+ + phosphatidylserine (dioctadec-11-enoyl, n-C18:1) in the cytoplasm. Phosphatidylserine syntase (n-C18:1) (EC 2.7.8.8), encoded by pssA.
- H+ + phosphatidylserine (dioctadec-11-enoyl, n-C18:1) → CO2 + phosphatidylethanolamine (dioctadec-11-enoyl, n-C18:1) in the cytoplasm. Phosphatidylserine decarboxylase (n-C18:1) (EC 4.1.1.65), encoded by psd.
- 2 S-Adenosyl-L-methionine + phosphatidylethanolamine (dioctadec-11-enoyl, n-C18:1) → 2 S-Adenosyl-L-homocysteine + 2 H+ in the cytoplasm. cyclopropane fatty acid synthase (Phosphatidylethanolamine, n-C18:0) (EC 2.1.1.79), encoded by cfa.
- Dodecanoyl-ACP (n-C12:0ACP) + Glycerol 3-phosphate → 1-dodecanoyl-sn-glycerol 3-phosphate + acyl carrier protein in the cytoplasm. glycerol-3-phosphate acyltransferase (C12:0) (EC 2.3.1.15), no gene assigned.
- Glycerol 3-phosphate + Myristoyl-ACP (n-C14:0ACP) → 1-tetradecanoyl-sn-glycerol 3-phosphate + acyl carrier protein in the cytoplasm. glycerol-3-phosphate acyltransferase (C14:0) (EC 2.3.1.15), no gene assigned.
- Glycerol 3-phosphate + cis-tetradec-7-enoyl-[acyl-carrier protein] (n-C14:1) → 1-tetradec-7-enoyl-sn-glycerol 3-phosphate + acyl carrier protein in the cytoplasm. glycerol-3-phosphate acyltransferase (C14:1) (EC 2.3.1.15), no gene assigned.
- Glycerol 3-phosphate + Palmitoyl-ACP (n-C16:0ACP) → 1-hexadecanoyl-sn-glycerol 3-phosphate + acyl carrier protein in the cytoplasm. glycerol-3-phosphate acyltransferase (C16:0) (EC 2.3.1.15), no gene assigned.
- Glycerol 3-phosphate + cis-hexadec-9-enoyl-[acyl-carrier protein] (n-C16:1) → 1-hexadec-9-enoyl-sn-glycerol 3-phosphate + acyl carrier protein in the cytoplasm. glycerol-3-phosphate acyltransferase (C16:1) (EC 2.3.1.15), no gene assigned.
- Glycerol 3-phosphate + Octadecanoyl-ACP (n-C18:0ACP) → 1-octadecanoyl-sn-glycerol 3-phosphate + acyl carrier protein in the cytoplasm. glycerol-3-phosphate acyltransferase (C18:0) (EC 2.3.1.15), no gene assigned.
- Glycerol 3-phosphate + cis-octadec-11-enoyl-[acyl-carrier protein] (n-C18:1) → 1-octadec-11-enoyl-sn-glycerol 3-phosphate + acyl carrier protein in the cytoplasm. glycerol-3-phosphate acyltransferase (C18:1) (EC 2.3.1.15), no gene assigned.
- CDP-1,2-ditetradecanoylglycerol + L-Serine → CMP + H+ + phosphatidylserine (ditetradecanoyl, n-C14:0) in the cytoplasm. Phosphatidylserine syntase (n-C14:0), encoded by pssA.
- H+ + phosphatidylserine (ditetradecanoyl, n-C14:0) → CO2 + phosphatidylethanolamine (ditetradecanoyl, n-C14:0) in the cytoplasm. Phosphatidylserine decarboxylase (n-C14:0), encoded by psd.
- 2-Acyl-sn-glycero-3-phosphoglycerol (n-C12:0) + Phosphatidylglycerol (didodecanoyl, n-C12:0) → Glycerophosphoglycerol in the cytoplasm. Lysophospholipase L2 (acyltransferase, 2-acyl-glycerophosphoglycerol, n-C12:0), encoded by pldB.
- CDP-1,2-didodecanoylglycerol + L-Serine → CMP + H+ + phosphatidylserine (didodecanoyl, n-C12:0) in the cytoplasm. Phosphatidylserine syntase (n-C12:0) (EC 2.7.8.8), encoded by pssA.
- H+ + phosphatidylserine (didodecanoyl, n-C12:0) → CO2 + phosphatidylethanolamine (didodecanoyl, n-C12:0) in the cytoplasm. Phosphatidylserine decarboxylase (n-C12:0) (EC 4.1.1.65), encoded by psd.
- Dodecanoly-phosphate (n-C12:0) + H2O → Dodecanoate (n-C12:0) + 2 H+ + Phosphate in the cytoplasm. acylphosphatase (C12:0), encoded by yccX.
- 2-Acyl-sn-glycero-3-phosphoethanolamine (n-C12:0) + ATP + Dodecanoate (n-C12:0) → AMP + phosphatidylethanolamine (didodecanoyl, n-C12:0) + Diphosphate in the cytoplasm. 2-acyl-glycerophospho-ethanolamine acyltransferase (n-C12:0), encoded by aas.
- 2-Acyl-sn-glycero-3-phosphoglycerol (n-C12:0) + ATP + Dodecanoate (n-C12:0) → AMP + Phosphatidylglycerol (didodecanoyl, n-C12:0) + Diphosphate in the cytoplasm. 2-acyl-glycerophospho-glycerol acyltransferase (n-C12:0), encoded by aas.
- H+ + Myristoyl-ACP (n-C14:0ACP) + Phosphate → acyl carrier protein + Tetradecanoyl-phosphate (n-C14:0) in the cytoplasm. acyl-(acyl carrier protein):phosphate acyltransferase (C14:0), no gene assigned.
- H2O + Tetradecanoyl-phosphate (n-C14:0) → 2 H+ + Phosphate + tetradecanoate (n-C14:0) in the cytoplasm. acylphosphatase (C14:0), encoded by yccX.
- 2-Acyl-sn-glycero-3-phosphoethanolamine (n-C14:0) + ATP + tetradecanoate (n-C14:0) → AMP + phosphatidylethanolamine (ditetradecanoyl, n-C14:0) + Diphosphate in the cytoplasm. 2-acyl-glycerophospho-ethanolamine acyltransferase (n-C14:0), encoded by aas.
- 2-Acyl-sn-glycero-3-phosphoglycerol (n-C14:0) + ATP + tetradecanoate (n-C14:0) → AMP + Phosphatidylglycerol (ditetradecanoyl, n-C14:0) + Diphosphate in the cytoplasm. 2-acyl-glycerophospho-glycerol acyltransferase (n-C14:0), encoded by aas.
- H+ + Phosphate + cis-tetradec-7-enoyl-[acyl-carrier protein] (n-C14:1) → acyl carrier protein + Tetradecanoyl-phosphate (n-C14:1) in the cytoplasm. acyl-(acyl carrier protein):phosphate acyltransferase (C14:1), no gene assigned.
- H2O + Tetradecanoyl-phosphate (n-C14:1) → 2 H+ + Phosphate + tetradecenoate (n-C14:1) in the cytoplasm. acylphosphatase (C14:1), encoded by yccX.
- 2-Acyl-sn-glycero-3-phosphoethanolamine (n-C14:1) + ATP + tetradecenoate (n-C14:1) → AMP + phosphatidylethanolamine (ditetradec-7-enoyl, n-C14:1) + Diphosphate in the cytoplasm. 2-acyl-glycerophospho-ethanolamine acyltransferase (n-C14:1), encoded by aas.
- 2-Acyl-sn-glycero-3-phosphoglycerol (n-C14:1) + ATP + tetradecenoate (n-C14:1) → AMP + Phosphatidylglycerol (ditetradec-7-enoyl, n-C14:1) + Diphosphate in the cytoplasm. 2-acyl-glycerophospho-glycerol acyltransferase (n-C14:1), encoded by aas.
- H+ + Palmitoyl-ACP (n-C16:0ACP) + Phosphate → acyl carrier protein + Hexadecanoyl-phosphate (n-C16:0) in the cytoplasm. acyl-(acyl carrier protein):phosphate acyltransferase (C16:0), no gene assigned.
- H2O + Hexadecanoyl-phosphate (n-C16:0) → 2 H+ + Hexadecanoate (n-C16:0) + Phosphate in the cytoplasm. acylphosphatase (C16:0), encoded by yccX.
- 2-Acyl-sn-glycero-3-phosphoethanolamine (n-C16:0) + ATP + Hexadecanoate (n-C16:0) → AMP + phosphatidylethanolamine (dihexadecanoyl, n-C16:0) + Diphosphate in the cytoplasm. 2-acyl-glycerophospho-ethanolamine acyltransferase (n-C16:0) (EC 2.3.1.40), encoded by aas.
- 2-Acyl-sn-glycero-3-phosphoglycerol (n-C16:0) + ATP + Hexadecanoate (n-C16:0) → AMP + Phosphatidylglycerol (dihexadecanoyl, n-C16:0) + Diphosphate in the cytoplasm. 2-acyl-glycerophospho-glycerol acyltransferase (n-C16:0), encoded by aas.
- H+ + cis-hexadec-9-enoyl-[acyl-carrier protein] (n-C16:1) + Phosphate → acyl carrier protein + Hexadecanoyl-phosphate (n-C16:1) in the cytoplasm. acyl-(acyl carrier protein):phosphate acyltransferase (C16:1), no gene assigned.
- H2O + Hexadecanoyl-phosphate (n-C16:1) → 2 H+ + Hexadecenoate (n-C16:1) + Phosphate in the cytoplasm. acylphosphatase (C16:1), encoded by yccX.
- 2-Acyl-sn-glycero-3-phosphoethanolamine (n-C16:1) + ATP + Hexadecenoate (n-C16:1) → AMP + phosphatidylethanolamine (dihexadec-9enoyl, n-C16:1) + Diphosphate in the cytoplasm. 2-acyl-glycerophospho-ethanolamine acyltransferase (n-C16:1), encoded by aas.
- 2-Acyl-sn-glycero-3-phosphoglycerol (n-C16:1) + ATP + Hexadecenoate (n-C16:1) → AMP + Phosphatidylglycerol (dihexadec-9-enoyl, n-C16:1) + Diphosphate in the cytoplasm. 2-acyl-glycerophospho-glycerol acyltransferase (n-C16:1), encoded by aas.
- H+ + Octadecanoyl-ACP (n-C18:0ACP) + Phosphate → acyl carrier protein + Octadecanoyl-phosphate (n-C18:0) in the cytoplasm. acyl-(acyl carrier protein):phosphate acyltransferase (C18:0), no gene assigned.
- H2O + Octadecanoyl-phosphate (n-C18:0) → 2 H+ + octadecanoate (n-C18:0) + Phosphate in the cytoplasm. acylphosphatase (C18:0), encoded by yccX.
- 2-Acyl-sn-glycero-3-phosphoethanolamine (n-C18:0) + ATP + octadecanoate (n-C18:0) → AMP + phosphatidylethanolamine (dioctadecanoyl, n-C18:0) + Diphosphate in the cytoplasm. 2-acyl-glycerophospho-ethanolamine acyltransferase (n-C18:0) (EC 2.3.1.40), encoded by aas.
- 2-Acyl-sn-glycero-3-phosphoglycerol (n-C18:0) + ATP + octadecanoate (n-C18:0) → AMP + Phosphatidylglycerol (dioctadecanoyl, n-C18:0) + Diphosphate in the cytoplasm. 2-acyl-glycerophospho-glycerol acyltransferase (n-C18:0), encoded by aas.
- H+ + cis-octadec-11-enoyl-[acyl-carrier protein] (n-C18:1) + Phosphate → acyl carrier protein + Octadecanoyl-phosphate (n-C18:1) in the cytoplasm. acyl-(acyl carrier protein):phosphate acyltransferase (C18:1), no gene assigned.
- H2O + Octadecanoyl-phosphate (n-C18:1) → 2 H+ + octadecenoate (n-C18:1) + Phosphate in the cytoplasm. acylphosphatase (C18:1), encoded by yccX.
- 2-Acyl-sn-glycero-3-phosphoethanolamine (n-C18:1) + ATP + octadecenoate (n-C18:1) → AMP + phosphatidylethanolamine (dioctadec-11-enoyl, n-C18:1) + Diphosphate in the cytoplasm. 2-acyl-glycerophospho-ethanolamine acyltransferase (n-C18:1), encoded by aas.
- 2-Acyl-sn-glycero-3-phosphoglycerol (n-C18:1) + ATP + octadecenoate (n-C18:1) → AMP + Phosphatidylglycerol (dioctadec-11-enoyl, n-C18:1) + Diphosphate in the cytoplasm. 2-acyl-glycerophospho-glycerol acyltransferase (n-C18:1), encoded by aas.

Subsystem: Glycerophospholipid Metabolism